Cardiolipin Biosynthesis CL(14:0/14:1(9Z)/16:1(9Z)/24:1(9Z)) (PW008590)

Organism: Saccharomyces cerevisiae S288C
Source: YMDB

Proteins:
Probable 1-acyl-sn-glycerol-3-phosphate acyltransferase (SLC1, YDL052C, P33333); Glycerol-3-phosphate O-acyltransferase 1 (GPT1, YBL011W, P32784); Glycerol-3-phosphate O-acyltransferase 2 (GPT2, YKR067W, P36148); Lysophospholipid acyltransferase (ALE1, YOR175C, Q08548); CDP-diacylglycerol--glycerol-3-phosphate 3-phosphatidyltransferase (PGS1, YCL004W, P25578); Phosphatidate cytidylyltransferase (CDS1, YBR029C, P38221); Cardiolipin synthase (CRD1, YDL142C, Q07560); Lipase 5 (TGL5, YOR081C, Q12043); Lipase 4 (TGL4, YKR089C, P36165); Phosphatidylglycerophosphatase GEP4, mitochondrial (GEP4, YHR100C, P38812); Taz1p (N1NWI7); Cld1p (N1P9W4); Mitochondrial distribution and morphology protein 35 (MDM35, YKL053C-A, O60200); Mitochondrial distribution and morphology protein 10 (MDM10, YAL010C, P18409); Maintenance of mitochondrial morphology protein 1 (MMM1, YLL006W, P41800); Mitochondrial distribution and morphology protein 34 (MDM34, YGL219C, P53083); Phosphatidate cytidylyltransferase, mitochondrial (TAM41, YGR046W, P53230); Protein UPS1, mitochondrial (UPS1, YLR193C, Q05776); Lysophosphatidic acid:oleoyl-CoA acyltransferase 1 (LOA1, YPR139C, Q06508); Mitochondrial distribution and morphology protein 12 (MDM12, YOL009C, Q92328)

Metabolites:
Coenzyme A; Glycerol 3-phosphate; Pyrophosphate; LPA(16:0/0:0); Cytidine triphosphate; Palmityl-CoA; Dihydroxyacetone phosphate; Cytidine monophosphate; NADPH; NADP; hexadec-2-enoyl-CoA; palmitoyl-CoA; hydron; water; phosphate; PA(16:0/16:1(9Z)); CL(14:0/14:1(9Z)/16:1(9Z)/24:1(9Z)); 1-MLCL(0:0/14:0/14:1(9Z)/16:1(9Z)); 2-MLCL(14:0/14:1(9Z)/16:1(9Z)/0:0); CDP-DG(14:0/14:1(9Z)); CDP-DG(16:1(9Z)/24:1(9Z)); PA(14:0/14:1(9Z)); PGP(16:0/16:0); PG(16:0/16:0); Glycerone phosphate

Reactions of these enzymes among the pathway's metabolites:
1. PA(14:0/14:1(9Z)) + Hydrogen Ion + Cytidine triphosphate => Pyrophosphate + CDP-DG(14:0/14:1(9Z)); enzyme: Phosphatidate cytidylyltransferase (CDS1), Phosphatidate cytidylyltransferase, mitochondrial (TAM41)
2. CDP-DG(14:0/14:1(9Z)) + Glycerol 3-phosphate => PGP(16:0/16:0) + Hydrogen Ion + Cytidine monophosphate; enzyme: CDP-diacylglycerol--glycerol-3-phosphate 3-phosphatidyltransferase (PGS1)
3. PGP(16:0/16:0) + water => phosphate + PG(16:0/16:0); enzyme: Phosphatidylglycerophosphatase GEP4, mitochondrial (GEP4)
4. PG(16:0/16:0) + CDP-DG(16:1(9Z)/24:1(9Z)) => Cytidine monophosphate + Hydrogen Ion + CL(14:0/14:1(9Z)/16:1(9Z)/24:1(9Z)); enzyme: Cardiolipin synthase (CRD1)
5. CL(14:0/14:1(9Z)/16:1(9Z)/24:1(9Z)) => 1-MLCL(0:0/14:0/14:1(9Z)/16:1(9Z)); enzyme: Cld1p (N1P9W4)
6. 2-MLCL(14:0/14:1(9Z)/16:1(9Z)/0:0) => CL(14:0/14:1(9Z)/16:1(9Z)/24:1(9Z)); enzyme: Taz1p (N1NWI7)